SRR9220281.asm1 (Gibbons-Lab/2021_microbiome_course_data): Xenobiotic tolerance
Organism: an organism or community that the file does not name
10 reactions and 3 genes.
The model file names no subsystems; reactions are grouped by the subsystem or pathway that their identifiers have in BiGG, VMH, KEGG or MetaCyc, so a group may be only a fragment of its pathway.

1. TNT nitroreductase 4 Hydroxylamino 2 6 dinitrotoluene (TNTR1)
   H+ + 2 NADPH + 2 4 6 Trinitrotoluene → 4 Hydroxylamino 2 6 dinitrotoluene + H2O + 2 NADP+  (cytosol)
   Genes: k141_16_64 or k141_56_45 or k141_74_50

2. 2 4 6 dinitrotoluene meisenheimer dihydrideTNT derived hydroxylamines condensation (TNTHAC1)
   4 Hydroxylamino 2 6 dinitrotoluene + 2 4 6 trinitrotoluene Meisenheimer dihydride complex → N N bis 3 5 dinitrotolyl amine + H2O + Nitrite  (cytosol)
   Genes: none (spontaneous)

3. N N bis 3 5 dinitrotolyl  amine extrusion pump (DNTAep)
   N N bis 3 5 dinitrotolyl amine [cytosol] + H+ [periplasm] → N N bis 3 5 dinitrotolyl amine [extracellular space] + H+ [cytosol]

4. TNT nitroreductase 4 Hydroxylamino 2 6 dinitrotoluene (TNTR1x)
   H+ + 2 NADH + 2 4 6 Trinitrotoluene → 4 Hydroxylamino 2 6 dinitrotoluene + H2O + 2 NAD+  (cytosol)
   Genes: k141_74_50

5. TNT nitroreductase 2 Hydroxylamino 4 6 dinitrotoluene (TNTR2)
   H+ + 2 NADPH + 2 4 6 Trinitrotoluene → 2 Hydroxylamino 4 6 dinitrotoluene + H2O + 2 NADP+  (cytosol)
   Genes: k141_16_64 or k141_56_45 or k141_74_50

6. 2 4 6 dinitrotoluene meisenheimer dihydrideTNT derived hydroxylamines condensation (TNTHAC2)
   2 Hydroxylamino 4 6 dinitrotoluene + 2 4 6 trinitrotoluene Meisenheimer dihydride complex → N 2 methyl 3 5 dinitrophenyl 4 methyl 3 5 dinitroaniline + H2O + Nitrite  (cytosol)
   Genes: none (spontaneous)

7. N  2 methyl 3 5 dinitrophenyl  4 methyl 3 5 dinitroaniline extrusion pump (MDNTHAep)
   N 2 methyl 3 5 dinitrophenyl 4 methyl 3 5 dinitroaniline [cytosol] + H+ [periplasm] → N 2 methyl 3 5 dinitrophenyl 4 methyl 3 5 dinitroaniline [extracellular space] + H+ [cytosol]

8. TNT nitroreductase 2 Hydroxylamino 4 6 dinitrotoluene (TNTR2x)
   H+ + 2 NADH + 2 4 6 Trinitrotoluene → 2 Hydroxylamino 4 6 dinitrotoluene + H2O + 2 NAD+  (cytosol)
   Genes: k141_74_50

9. TNT nitroreductase Meisenheimer monohydride complex forming (TNTR3)
   H+ + NADPH + 2 2 4 6 Trinitrotoluene → NADP+ + 2 2 4 6 Trinitrotoluene Meisenheimer monohydride complex  (cytosol)
   Genes: k141_56_45

10. TNT nitroreductase Meisenheimer dihydride complex forming (TNTR4)
   H+ + NADPH + 2 2 4 6 Trinitrotoluene Meisenheimer monohydride complex → NADP+ + 2 2 4 6 trinitrotoluene Meisenheimer dihydride complex  (cytosol)
   Genes: k141_56_45